Starch and sucrose metabolism in an organism or community that the file does not name
Subsystem of ModelinRefCondition_dgdg182_9_12_c (bgoli/cbmpy-dev), a genome-scale metabolic model of an organism or community that the file does not name. It holds 3 reactions.
The model file names no subsystems; reactions are grouped by the subsystem or pathway that their identifiers have in BiGG, VMH, KEGG or MetaCyc, so a group may be only a fragment of its pathway.

- Glycerol 3-phosphate + ADPglucose -> ADP + H+ + 2-(beta-D-Glucosyl)-sn-glycerol 3-phosphate in the cytosol. glucosylglycerol-phosphate synthase (EC 2.4.1.213), no gene assigned.
- H2O + 2-(beta-D-Glucosyl)-sn-glycerol 3-phosphate -> Phosphate + 2-(beta-D-Glucosyl)-sn-glycerol in the cytosol. glucosylglycerol 3-phosphatase (EC 3.1.3.69), no gene assigned.
- H2O + Maltose -> 2 D-Glucose in the cytosol. alpha-glucosidase (EC 3.2.1.20), no gene assigned.